Carbon metabolism - Canis lupus dingo (dingo)
KEGG pathway clud01200
Organism: Canis lupus dingo (dingo) (Eukaryotes > Animals > Mammals > Carnivora)
Projected from a reference pathway through KEGG orthologs, so not all of it need apply to this organism.
Class: Pathway map

Carbon metabolism is the most basic aspect of life. This map presents an overall view of central carbon metabolism, where the number of carbons is shown for each compound denoted by a circle, excluding a cofactor (CoA, CoM, THF, or THMPT) that is replaced by an asterisk. The map contains carbon utilization pathways of glycolysis (map00010), pentose phosphate pathway (map00030), and citrate cycle (map00020), and six known carbon fixation pathways (map00710 and map00720) as well as some pathways of methane metabolism (map00680). The six carbon fixation pathways are: (1) reductive pentose phosphate cycle (Calvin cycle) in plants and cyanobacteria that perform oxygenic photosynthesis, (2) reductive citrate cycle in photosynthetic green sulfur bacteria and some chemolithoautotrophs, (3) 3-hydroxypropionate bi-cycle in photosynthetic green nonsulfur bacteria, two variants of 4-hydroxybutyrate pathways in Crenarchaeota called (4) hydroxypropionate-hydroxybutyrate cycle and (5) dicarboxylate-hydroxybutyrate cycle, and (6) reductive acetyl-CoA pathway in methanogenic bacteria.

## Pentose phosphate pathway (Pentose phosphate cycle) (module M00004, complete in this genome)
1) beta-D-Glucose 6-phosphate => D-Glucono-1,5-lactone 6-phosphate. beta-D-Glucose 6-phosphate + NADP+ <=> D-Glucono-1,5-lactone 6-phosphate + NADPH + H+ (R02736, EC 1.1.1.363, 1.1.1.49). Catalysed by glucose-6-phosphate 1-dehydrogenase: G6PD (112668351); hexose-6-phosphate dehydrogenase: H6PD (112646880). Alternatively: beta-D-Glucose 6-phosphate + NAD+ <=> D-Glucono-1,5-lactone 6-phosphate + NADH + H+ (R10907, EC 1.1.1.363). Catalysed by glucose-6-phosphate 1-dehydrogenase: G6PD.
2) D-Glucono-1,5-lactone 6-phosphate => 6-Phospho-D-gluconate. D-Glucono-1,5-lactone 6-phosphate + H2O <=> 6-Phospho-D-gluconate (R02035, EC 3.1.1.31). Catalysed by 6-phosphogluconolactonase: PGLS (112666717); hexose-6-phosphate dehydrogenase: H6PD.
3) 6-Phospho-D-gluconate => D-Ribulose 5-phosphate. 6-Phospho-D-gluconate + NADP+ <=> D-Ribulose 5-phosphate + CO2 + NADPH + H+ (R01528, EC 1.1.1.44). Catalysed by 6-phosphogluconate dehydrogenase: PGD (112662585). Alternatively: 6-Phospho-D-gluconate + NAD+ <=> D-Ribulose 5-phosphate + CO2 + NADH + H+ (R10221, EC 1.1.1.343). Catalysed by 6-phosphogluconate dehydrogenase: PGD.
4) D-Ribulose 5-phosphate <=> D-Xylulose 5-phosphate (R01529, EC 5.1.3.1). Catalysed by ribulose-phosphate 3-epimerase: RPE (112656319).
5) From the product of step 3: D-Ribulose 5-phosphate <=> D-Ribose 5-phosphate. D-Ribose 5-phosphate <=> D-Ribulose 5-phosphate (R01056, EC 5.3.1.6). Catalysed by ribose 5-phosphate isomerase A: RPIA (112664365).
6) D-Ribose 5-phosphate + D-Xylulose 5-phosphate <=> Sedoheptulose 7-phosphate + D-Glyceraldehyde 3-phosphate. Sedoheptulose 7-phosphate + D-Glyceraldehyde 3-phosphate <=> D-Ribose 5-phosphate + D-Xylulose 5-phosphate (R01641, EC 2.2.1.1). Catalysed by transketolase: TKT (112665914), TKTL1 (112668367).
7) Sedoheptulose 7-phosphate + D-Glyceraldehyde 3-phosphate <=> D-Erythrose 4-phosphate + D-Fructose 6-phosphate (R08575, EC 2.2.1.2). Catalysed by transaldolase: TALDO1 (112663523).
8) D-Erythrose 4-phosphate + D-Xylulose 5-phosphate <=> D-Fructose 6-phosphate + D-Glyceraldehyde 3-phosphate. D-Fructose 6-phosphate + D-Glyceraldehyde 3-phosphate <=> D-Erythrose 4-phosphate + D-Xylulose 5-phosphate (R01067, EC 2.2.1.1). Catalysed by transketolase: TKT, TKTL1.
9) D-Fructose 6-phosphate <=> alpha-D-Glucose 6-phosphate. alpha-D-Glucose 6-phosphate <=> D-Fructose 6-phosphate (R13199, EC 5.3.1.9). Catalysed by glucose-6-phosphate isomerase: GPI (112645548), 112652708.
10) alpha-D-Glucose 6-phosphate <=> beta-D-Glucose 6-phosphate (R02739, EC 5.3.1.9). Catalysed by glucose-6-phosphate isomerase: GPI, 112652708.

## Glycolysis (Embden-Meyerhof pathway), glucose => pyruvate (module M00001, complete in this genome)
1) alpha-D-Glucose => alpha-D-Glucose 6-phosphate. ATP + alpha-D-Glucose <=> ADP + alpha-D-Glucose 6-phosphate (R01786, EC 2.7.1.1, 2.7.1.2). Catalysed by hexokinase: HK3 (112651170), HKDC1 (112651623), HK1 (112651928), HK2 (112664264); glucokinase: GCK (112650698). Alternatively: alpha-D-Glucose + ADP <=> alpha-D-Glucose 6-phosphate + AMP (R09085, EC 2.7.1.147). Catalysed by ADP-dependent glucokinase: ADPGK (112675633).
2) alpha-D-Glucose 6-phosphate <=> D-Fructose 6-phosphate. Reaction R13199 (GPI, 112652708), as in step 9 of module M00004.
3) D-Fructose 6-phosphate => D-Fructose 1,6-bisphosphate. ATP + D-Fructose 6-phosphate <=> ADP + D-Fructose 1,6-bisphosphate (R00756, EC 2.7.1.11). Catalysed by 6-phosphofructokinase 1: 112646097, PFKP (112659098), PFKL (112669209), PFKM (112678251).
4) D-Fructose 1,6-bisphosphate <=> Glycerone phosphate + D-Glyceraldehyde 3-phosphate (R01068, EC 4.1.2.13). Catalysed by fructose-bisphosphate aldolase, class I: ALDOA (112640048), ALDOB (112649953), 112666448, ALDOC (112677667).
5) Glycerone phosphate <=> D-Glyceraldehyde 3-phosphate. D-Glyceraldehyde 3-phosphate <=> Glycerone phosphate (R01015, EC 5.3.1.1). Catalysed by triosephosphate isomerase (TIM): TPI1 (112675360).
6) D-Glyceraldehyde 3-phosphate <=> 3-Phospho-D-glyceroyl phosphate. D-Glyceraldehyde 3-phosphate + Orthophosphate + NAD+ <=> 3-Phospho-D-glyceroyl phosphate + NADH + H+ (R01061, EC 1.2.1.12). Catalysed by glyceraldehyde 3-phosphate dehydrogenase (phosphorylating): 112641811, 112648422, 112650474, 112653716, 112653839, 112655580, 112667617, 112667656, 112671671, 112671933, GAPDH (112675328), 112675472, 112676311, 118350505, 125752298, 125755382.
7) 3-Phospho-D-glyceroyl phosphate <=> 3-Phospho-D-glycerate. ATP + 3-Phospho-D-glycerate <=> ADP + 3-Phospho-D-glyceroyl phosphate (R01512, EC 2.7.2.3). Catalysed by phosphoglycerate kinase: PGK2 (112641717), PGK1 (112671888).
8) 3-Phospho-D-glycerate <=> 2-Phospho-D-glycerate. 2-Phospho-D-glycerate <=> 3-Phospho-D-glycerate (R01518, EC 5.4.2.11). Catalysed by 2,3-bisphosphoglycerate-dependent phosphoglycerate mutase: PGAM2 (112650593), PGAM1 (112672135).
9) 2-Phospho-D-glycerate <=> Phosphoenolpyruvate. 2-Phospho-D-glycerate <=> Phosphoenolpyruvate + H2O (R00658, EC 4.2.1.11). Catalysed by enolase 1/2/3: ENO1 (112646886), ENO3 (112647540), ENO2 (112675368); enolase 4: ENO4 (112672391).
10) Phosphoenolpyruvate => Pyruvate. ATP + Pyruvate <=> ADP + Phosphoenolpyruvate (R00200, EC 2.7.1.40). Catalysed by pyruvate kinase: PKM (112675646); pyruvate kinase isozymes R/L: PKLR (112648931).

## Citrate cycle, second carbon oxidation, 2-oxoglutarate => oxaloacetate (module M00011, complete in this genome)
1) 2-Oxoglutarate + Enzyme N6-(lipoyl)lysine => [Dihydrolipoyllysine-residue succinyltransferase] S-succinyldihydrolipoyllysine. 2-Oxoglutarate + Thiamin diphosphate <=> 3-Carboxy-1-hydroxypropyl-ThPP + CO2 (R00621, EC 1.2.4.2). Catalysed by 2-oxoglutarate dehydrogenase E1 component: OGDH (112650823), OGDHL (112671990). Then: 3-Carboxy-1-hydroxypropyl-ThPP + Enzyme N6-(lipoyl)lysine <=> [Dihydrolipoyllysine-residue succinyltransferase] S-succinyldihydrolipoyllysine + Thiamin diphosphate (R03316, EC 1.2.4.2). Catalysed by 2-oxoglutarate dehydrogenase E1 component: OGDH, OGDHL. Alternatively: 2-Oxoglutarate + Enzyme N6-(lipoyl)lysine <=> [Dihydrolipoyllysine-residue succinyltransferase] S-succinyldihydrolipoyllysine + CO2 (R01700, EC 1.2.4.2). Catalysed by 2-oxoglutarate dehydrogenase E1 component: OGDH, OGDHL.
2) [Dihydrolipoyllysine-residue succinyltransferase] S-succinyldihydrolipoyllysine => Succinyl-CoA + Enzyme N6-(dihydrolipoyl)lysine. Succinyl-CoA + Enzyme N6-(dihydrolipoyl)lysine <=> CoA + [Dihydrolipoyllysine-residue succinyltransferase] S-succinyldihydrolipoyllysine (R02570, EC 2.3.1.61). Catalysed by 2-oxoglutarate dehydrogenase E2 component (dihydrolipoamide succinyltransferase): DLST (112656915).
3) Enzyme N6-(dihydrolipoyl)lysine => Enzyme N6-(lipoyl)lysine. Enzyme N6-(dihydrolipoyl)lysine + NAD+ <=> Enzyme N6-(lipoyl)lysine + NADH + H+ (R07618, EC 1.8.1.4). Catalysed by dihydrolipoyl dehydrogenase: DLD (112661300).
4) Succinyl-CoA <=> Succinate. GTP + Succinate + CoA <=> GDP + Orthophosphate + Succinyl-CoA (R00432, EC 6.2.1.4). Catalysed by succinyl-CoA synthetase alpha subunit: SUCLG1 (112664293); succinyl-CoA synthetase beta subunit: SUCLG2 (112666042), SUCLA2 (112678893). Alternatively: ITP + Succinate + CoA <=> IDP + Orthophosphate + Succinyl-CoA (R00727, EC 6.2.1.4). Catalysed by succinyl-CoA synthetase alpha subunit: SUCLG1; succinyl-CoA synthetase beta subunit: SUCLG2, SUCLA2.
5) Succinate <=> Fumarate. Quinone + Succinate <=> Hydroquinone + Fumarate (R02164, EC 1.3.5.1). Catalysed by succinate dehydrogenase (ubiquinone) flavoprotein subunit: SDHA (112662906); succinate dehydrogenase (ubiquinone) iron-sulfur subunit: SDHB (112660061), 112675119; succinate dehydrogenase (ubiquinone) cytochrome b560 subunit: SDHC (112643036); succinate dehydrogenase (ubiquinone) membrane anchor subunit: SDHD (112671340).
6) Fumarate <=> (S)-Malate. (S)-Malate <=> Fumarate + H2O (R01082, EC 4.2.1.2). Catalysed by fumarate hydratase, class II: FH (112648718).
7) (S)-Malate <=> Oxaloacetate. (S)-Malate + NAD+ <=> Oxaloacetate + NADH + H+ (R00342, EC 1.1.1.37). Catalysed by malate dehydrogenase: MDH1 (112673467); malate dehydrogenase: MDH2 (112646170), 112654398, 112655764, 112664941, 112669446.

## Glycine cleavage system (module M00621, complete in this genome)
1) Glycine + Lipoylprotein <=> [Protein]-S8-aminomethyldihydrolipoyllysine + CO2 (R03425, EC 1.4.4.2). Catalysed by glycine cleavage system P protein (glycine dehydrogenase): GLDC (112649862).
2) [Protein]-S8-aminomethyldihydrolipoyllysine + Tetrahydrofolate <=> Dihydrolipoylprotein + 5,10-Methylenetetrahydrofolate + Ammonia (R04125, EC 2.1.2.10). Catalysed by glycine cleavage system T protein (aminomethyltransferase): AMT (112665781), 112667393.
3) Dihydrolipoylprotein => Lipoylprotein. Dihydrolipoylprotein + NAD+ <=> Lipoylprotein + NADH + H+ (R03815, EC 1.8.1.4). Catalysed by dihydrolipoyl dehydrogenase: DLD.
4) From the substrate of step 2: Glycine + Tetrahydrofolate => Ammonia + 5,10-Methylenetetrahydrofolate. Glycine + Tetrahydrofolate + NAD+ <=> 5,10-Methylenetetrahydrofolate + Ammonia + CO2 + NADH + H+ (R01221, EC 1.4.1.27). Catalysed by glycine cleavage system P protein (glycine dehydrogenase): GLDC; dihydrolipoyl dehydrogenase: DLD; glycine cleavage system T protein (aminomethyltransferase): AMT, 112667393; glycine cleavage system H protein: GCSH (112646709).

## Serine biosynthesis, glycerate-3P => serine (module M00020, complete in this genome)
1) 3-Phospho-D-glycerate => 3-Phosphonooxypyruvate. 3-Phospho-D-glycerate + NAD+ <=> 3-Phosphonooxypyruvate + NADH + H+ (R01513, EC 1.1.1.95). Catalysed by D-3-phosphoglycerate dehydrogenase / 2-oxoglutarate reductase: 112664089, 112664099, 112664106.
2) 3-Phosphonooxypyruvate => O-Phospho-L-serine. O-Phospho-L-serine + 2-Oxoglutarate <=> 3-Phosphonooxypyruvate + L-Glutamate (R04173, EC 2.6.1.52). Catalysed by phosphoserine aminotransferase: 112644681.
3) O-Phospho-L-serine => L-Serine. O-Phospho-L-serine + H2O <=> L-Serine + Orthophosphate (R00582, EC 3.1.3.3). Catalysed by phosphoserine phosphatase: PSPH (112646076).

## Propanoyl-CoA metabolism, propanoyl-CoA => succinyl-CoA (module M00741, complete in this genome)
1) Propanoyl-CoA => (S)-Methylmalonyl-CoA. ATP + Propanoyl-CoA + HCO3- <=> ADP + Orthophosphate + (S)-Methylmalonyl-CoA (R01859, EC 6.4.1.3). Catalysed by propionyl-CoA carboxylase alpha subunit: PCCA (112655761); propionyl-CoA carboxylase beta subunit: PCCB (112661075).
2) (S)-Methylmalonyl-CoA => (R)-Methylmalonyl-CoA. (R)-Methylmalonyl-CoA <=> (S)-Methylmalonyl-CoA (R02765, EC 5.1.99.1). Catalysed by methylmalonyl-CoA/ethylmalonyl-CoA epimerase: MCEE (112653237).
3) (R)-Methylmalonyl-CoA <=> Succinyl-CoA (R00833, EC 5.4.99.2). Catalysed by methylmalonyl-CoA mutase: MMUT (112641706).

## Reductive pentose phosphate cycle (Calvin cycle) (module M00165, partly present)
1) CO2 + D-Ribulose 1,5-bisphosphate => 3-Phospho-D-glycerate. Reaction R00024. No gene is listed for this step.
2) 3-Phospho-D-glycerate <=> 3-Phospho-D-glyceroyl phosphate. Reaction R01512 (PGK2, PGK1), as in step 7 of module M00001.
3) 3-Phospho-D-glyceroyl phosphate <=> D-Glyceraldehyde 3-phosphate. Reaction R01061 (112641811, 112648422, 112650474, 112653716, 112653839, 112655580, 112667617, 112667656, 112671671, 112671933, GAPDH, 112675472, 112676311, 118350505, 125752298, 125755382), as in step 6 of module M00001.
4) D-Glyceraldehyde 3-phosphate <=> Glycerone phosphate. Reaction R01015 (TPI1), as in step 5 of module M00001.
5) D-Glyceraldehyde 3-phosphate + Glycerone phosphate <=> D-Fructose 1,6-bisphosphate. Reaction R01068 (ALDOA, ALDOB, 112666448, ALDOC), as in step 4 of module M00001.
6) D-Fructose 1,6-bisphosphate => D-Fructose 6-phosphate. D-Fructose 1,6-bisphosphate + H2O <=> D-Fructose 6-phosphate + Orthophosphate (R00762, EC 3.1.3.11). Catalysed by fructose-1,6-bisphosphatase I: FBP1 (112644609), FBP2 (112644610).
7) D-Fructose 6-phosphate + D-Glyceraldehyde 3-phosphate <=> D-Erythrose 4-phosphate + D-Xylulose 5-phosphate. Reaction R01067 (TKT, TKTL1), as in step 8 of module M00004.
8) D-Erythrose 4-phosphate + Glycerone phosphate => Sedoheptulose 1,7-bisphosphate. Sedoheptulose 1,7-bisphosphate <=> Glycerone phosphate + D-Erythrose 4-phosphate (R01829, EC 4.1.2.13). Catalysed by fructose-bisphosphate aldolase, class I: ALDOA, ALDOB, 112666448, ALDOC.
9) From the product of step 7: D-Erythrose 4-phosphate + D-Fructose 6-phosphate <=> Sedoheptulose 7-phosphate + D-Glyceraldehyde 3-phosphate. Reaction R08575 (TALDO1), as in step 7 of module M00004.
10) From the product of step 8: Sedoheptulose 1,7-bisphosphate => Sedoheptulose 7-phosphate. Reaction R01845. No gene is listed for this step.
11) Sedoheptulose 7-phosphate + D-Glyceraldehyde 3-phosphate <=> D-Ribose 5-phosphate + D-Xylulose 5-phosphate. Reaction R01641 (TKT, TKTL1), as in step 6 of module M00004.
12) D-Ribose 5-phosphate <=> D-Ribulose 5-phosphate. Reaction R01056 (RPIA), as in step 5 of module M00004.
13) From the product of step 11: D-Xylulose 5-phosphate <=> D-Ribulose 5-phosphate. Reaction R01529 (RPE), as in step 4 of module M00004.
14) D-Ribulose 5-phosphate => D-Ribulose 1,5-bisphosphate. Reaction R01523. No gene is listed for this step.

## Citrate cycle (TCA cycle, Krebs cycle) (module M00009, partly present)
1) Acetyl-CoA + Oxaloacetate <=> Citrate. Reaction R00351. No gene is listed for this step.
2) Citrate => Isocitrate. Citrate <=> cis-Aconitate + H2O (R01325, EC 4.2.1.3). Catalysed by aconitate hydratase: ACO1 (112649816), ACO2 (112667073). Then: Isocitrate <=> cis-Aconitate + H2O (R01900, EC 4.2.1.3). Catalysed by aconitate hydratase: ACO1, ACO2. Alternatively: Citrate <=> Isocitrate (R01324, EC 4.2.1.3). Catalysed by aconitate hydratase: ACO1, ACO2.
3) Isocitrate => 2-Oxoglutarate. Isocitrate + NADP+ <=> Oxalosuccinate + NADPH + H+ (R01899, EC 1.1.1.42). Catalysed by isocitrate dehydrogenase: IDH2 (112653940), IDH1 (112656384). Then: Oxalosuccinate <=> 2-Oxoglutarate + CO2 (R00268, EC 1.1.1.42). Catalysed by isocitrate dehydrogenase: IDH2, IDH1. Alternatively: Isocitrate + NADP+ <=> 2-Oxoglutarate + CO2 + NADPH + H+ (R00267, EC 1.1.1.42). Catalysed by isocitrate dehydrogenase: IDH2, IDH1. Alternatively: Isocitrate + NAD+ <=> 2-Oxoglutarate + CO2 + NADH + H+ (R00709, EC 1.1.1.41). Catalysed by isocitrate dehydrogenase (NAD+): IDH3A (112654145), 112667757, IDH3G (112668384), IDH3B (112673693).
4) 2-Oxoglutarate + Enzyme N6-(lipoyl)lysine => [Dihydrolipoyllysine-residue succinyltransferase] S-succinyldihydrolipoyllysine. Reaction R00621 (OGDH, OGDHL), as in step 1 of module M00011. Then: Reaction R03316 (OGDH, OGDHL), as in step 1 of module M00011. Alternatively: Reaction R01700 (OGDH, OGDHL), as in step 1 of module M00011.
5) [Dihydrolipoyllysine-residue succinyltransferase] S-succinyldihydrolipoyllysine => Succinyl-CoA + Enzyme N6-(dihydrolipoyl)lysine. Reaction R02570 (DLST), as in step 2 of module M00011.
6) Enzyme N6-(dihydrolipoyl)lysine => Enzyme N6-(lipoyl)lysine. Reaction R07618 (DLD), as in step 3 of module M00011.
7) Succinyl-CoA <=> Succinate. Reaction R00432 (SUCLG1, SUCLG2, SUCLA2), as in step 4 of module M00011. Alternatively: Reaction R00727 (SUCLG1, SUCLG2, SUCLA2), as in step 4 of module M00011.
8) Succinate <=> Fumarate. Reaction R02164 (SDHA, SDHB, 112675119, SDHC, SDHD), as in step 5 of module M00011.
9) Fumarate <=> (S)-Malate. Reaction R01082 (FH), as in step 6 of module M00011.
10) (S)-Malate <=> Oxaloacetate. Reaction R00342 (MDH1, MDH2, 112654398, 112655764, 112664941, 112669446), as in step 7 of module M00011.

## Photorespiration (module M00532, partly present)
1) D-Ribulose 1,5-bisphosphate => 2-Phosphoglycolate + 3-Phospho-D-glycerate. Reaction R03140. No gene is listed for this step.
2) 2-Phosphoglycolate => Glycolate. 2-Phosphoglycolate + H2O <=> Glycolate + Orthophosphate (R01334, EC 3.1.3.18). Catalysed by phosphoglycolate phosphatase: PGP (112640539).
3) Glycolate + Oxygen <=> Glyoxylate + Hydrogen peroxide (R00475, EC 1.1.3.15). Catalysed by (S)-2-hydroxy-acid oxidase: HAO2 (112664109), HAO1 (112673614).
4) Hydrogen peroxide => Oxygen. 2 Hydrogen peroxide <=> Oxygen + 2 H2O (R00009, EC 1.11.1.6). Catalysed by catalase: CAT (112663457).
5) From the product of step 3: Glyoxylate + L-Glutamate => 2-Oxoglutarate + Glycine. Glycine + 2-Oxoglutarate <=> Glyoxylate + L-Glutamate (R00372, EC 2.6.1.44). Catalysed by alanine-glyoxylate transaminase / (R)-3-amino-2-methylpropionate-pyruvate transaminase: AGXT2 (112652638); alanine-glyoxylate transaminase / serine-glyoxylate transaminase / serine-pyruvate transaminase: AGXT (112670025).
- Alternative to step 5: Glyoxylate => Glycine. L-Alanine + Glyoxylate <=> Pyruvate + Glycine (R00369, EC 2.6.1.44). Catalysed by alanine-glyoxylate transaminase / (R)-3-amino-2-methylpropionate-pyruvate transaminase: AGXT2; alanine-glyoxylate transaminase / serine-glyoxylate transaminase / serine-pyruvate transaminase: AGXT.
6) Glycine => L-Serine. 5,10-Methylenetetrahydrofolate + Glycine + H2O <=> Tetrahydrofolate + L-Serine (R00945, EC 2.1.2.1). Catalysed by glycine hydroxymethyltransferase: SHMT1 (112647265), SHMT2 (112677986).
7) L-Serine + Glyoxylate <=> Hydroxypyruvate + Glycine (R00588, EC 2.6.1.45). Catalysed by alanine-glyoxylate transaminase / serine-glyoxylate transaminase / serine-pyruvate transaminase: AGXT.
8) Hydroxypyruvate => D-Glycerate. Reaction R01388 or R01392. No gene is listed for this step.
9) D-Glycerate => 3-Phospho-D-glycerate. Reaction R01514. No gene is listed for this step.
10) From the product of step 7: Glycine => Ammonia. Reaction R01221 (GLDC, DLD, AMT, 112667393, GCSH), as in step 4 of module M00621.

## Malonate semialdehyde pathway, propanoyl-CoA => acetyl-CoA (module M00013, partly present)
1) Propanoyl-CoA => Propenoyl-CoA. Electron-transferring flavoprotein + Propanoyl-CoA <=> Reduced electron-transferring flavoprotein + Propenoyl-CoA (R04432, EC 1.3.8.1). Catalysed by butyryl-CoA dehydrogenase: ACADS (112676685). Alternatively: Propanoyl-CoA + Oxygen <=> Propenoyl-CoA + Hydrogen peroxide (R12356, EC 1.3.3.6). Catalysed by acyl-CoA oxidase: ACOX3 (112653068), ACOX1 (112672818).
2) Propenoyl-CoA => 3-Hydroxypropionyl-CoA. 3-Hydroxypropionyl-CoA <=> Propenoyl-CoA + H2O (R03045, EC 4.2.1.17). Catalysed by enoyl-CoA hydratase: ECHS1 (112672548).
3) 3-Hydroxypropionyl-CoA => 3-Hydroxypropanoate. 3-Hydroxypropanoate + CoA <=> 3-Hydroxypropionyl-CoA + H2O (R03158, EC 3.1.2.4). Catalysed by 3-hydroxyisobutyryl-CoA hydrolase: HIBCH (112656740).
4) 3-Hydroxypropanoate => 3-Oxopropanoate. Reaction R01608. No gene is listed for this step.
5) 3-Oxopropanoate => Acetyl-CoA. 3-Oxopropanoate + CoA + NAD+ <=> Acetyl-CoA + CO2 + NADH + H+ (R00705, EC 1.2.1.18, 1.2.1.27). Catalysed by malonate-semialdehyde dehydrogenase (acetylating) / methylmalonate-semialdehyde dehydrogenase: ALDH6A1 (112657371). Alternatively: 3-Oxopropanoate + CoA + NADP+ <=> Acetyl-CoA + CO2 + NADPH + H+ (R00706, EC 1.2.1.18). Catalysed by malonate-semialdehyde dehydrogenase (acetylating) / methylmalonate-semialdehyde dehydrogenase: ALDH6A1.

## C4-dicarboxylic acid cycle, NAD - malic enzyme type (module M00171, partly present)
1) Phosphoenolpyruvate => Oxaloacetate. Reaction R00345. No gene is listed for this step.
2) Oxaloacetate <=> L-Aspartate. L-Aspartate + 2-Oxoglutarate <=> Oxaloacetate + L-Glutamate (R00355, EC 2.6.1.1). Catalysed by aspartate aminotransferase, cytoplasmic: GOT1L1 (112647995), GOT1 (112672175); aspartate aminotransferase, mitochondrial: GOT2 (112659960).
3) L-Aspartate <=> Oxaloacetate. Reaction R00355 (GOT1L1, GOT1, GOT2), as in step 2 of module M00171.
4) Oxaloacetate <=> (S)-Malate. Reaction R00342 (MDH1, MDH2, 112654398, 112655764, 112664941, 112669446), as in step 7 of module M00011.
5) (S)-Malate <=> Pyruvate. (S)-Malate + NAD+ <=> Pyruvate + CO2 + NADH + H+ (R00214, EC 1.1.1.38). Catalysed by malate dehydrogenase (oxaloacetate-decarboxylating): ME2 (112644108).
6) Pyruvate <=> L-Alanine. L-Alanine + 2-Oxoglutarate <=> Pyruvate + L-Glutamate (R00258, EC 2.6.1.2). Catalysed by alanine transaminase: GPT2 (112642437), GPT (112662170).
7) L-Alanine <=> Pyruvate. Reaction R00258 (GPT2, GPT), as in step 6 of module M00171.
8) Pyruvate => Phosphoenolpyruvate. Reaction R00206. No gene is listed for this step.

## Further reactions
- Crotonoyl-CoA <=> (S)-3-Hydroxybutanoyl-CoA. (S)-3-Hydroxybutanoyl-CoA <=> Crotonoyl-CoA + H2O (R03026, EC 4.2.1.17). Catalysed by enoyl-CoA hydratase: ECHS1.
- Acetoacetyl-CoA <=> Acetyl-CoA. 2 Acetyl-CoA <=> CoA + Acetoacetyl-CoA (R00238, EC 2.3.1.9). Catalysed by acetyl-CoA C-acetyltransferase: ACAT2 (112644386), ACAT1 (112671396).
- (2S)-Ethylmalonyl-CoA <=> (2R)-Ethylmalonyl-CoA (R09979, EC 5.1.99.1). Catalysed by methylmalonyl-CoA/ethylmalonyl-CoA epimerase: MCEE.
- Pyruvate => Oxaloacetate. ATP + Pyruvate + HCO3- <=> ADP + Orthophosphate + Oxaloacetate (R00344, EC 6.4.1.1). Catalysed by pyruvate carboxylase: PC (112659504).
- Acetate => Acetyl-CoA. ATP + Acetate + CoA <=> AMP + Diphosphate + Acetyl-CoA (R00235, EC 6.2.1.1). Catalysed by acetyl-CoA synthetase: ACSS1 (112668854), ACSS2 (112673853).
- Glycerone => Glycerone phosphate. ATP + Glycerone <=> ADP + Glycerone phosphate (R01011, EC 2.7.1.29). Catalysed by triose/dihydroxyacetone kinase / FAD-AMP lyase (cyclizing): TKFC (112659542).
- (S)-Malate <=> Pyruvate + CO2. (S)-Malate + NADP+ <=> Pyruvate + CO2 + NADPH + H+ (R00216, EC 1.1.1.40). Catalysed by malate dehydrogenase (oxaloacetate-decarboxylating)(NADP+): ME3 (112642051), ME1 (112658460).
- D-Ribose 5-phosphate <=> 5-Phospho-alpha-D-ribose 1-diphosphate. ATP + D-Ribose 5-phosphate <=> AMP + 5-Phospho-alpha-D-ribose 1-diphosphate (R01049, EC 2.7.6.1). Catalysed by ribose-phosphate pyrophosphokinase: PRPS1 (112649278), PRPS2 (112652887), 112661830, 112667636, PRPS1L1 (112670862).
- 2-Oxoglutarate <=> L-Glutamate. L-Glutamate + NADP+ + H2O <=> 2-Oxoglutarate + Ammonia + NADPH + H+ (R00248, EC 1.4.1.3). Catalysed by glutamate dehydrogenase (NAD(P)+): GLUD1 (112651273), 112652453.
- Pyruvate => Acetyl-CoA. Pyruvate + CoA + NAD+ <=> Acetyl-CoA + CO2 + NADH + H+ (R00209, EC 1.2.1.104). Catalysed by pyruvate dehydrogenase E1 component subunit alpha: PDHA2 (112644274), PDHA1 (112653806); pyruvate dehydrogenase E1 component subunit beta: PDHB (112665977); dihydrolipoyl dehydrogenase: DLD; pyruvate dehydrogenase E2 component (dihydrolipoyllysine-residue acetyltransferase): DLAT (112671336).
- Butanoyl-CoA => Crotonoyl-CoA. Butanoyl-CoA + FAD <=> FADH2 + Crotonoyl-CoA (R01175, EC 1.3.3.6, 1.3.8.1). Catalysed by acyl-CoA oxidase: ACOX3, ACOX1; butyryl-CoA dehydrogenase: ACADS.
- 2-Oxoglutarate => Succinyl-CoA. 2-Oxoglutarate + CoA + NAD+ <=> Succinyl-CoA + CO2 + NADH + H+ (R08549, EC 1.2.1.105). Catalysed by 2-oxoglutarate dehydrogenase E1 component: OGDH, OGDHL; dihydrolipoyl dehydrogenase: DLD; 2-oxoglutarate dehydrogenase E2 component (dihydrolipoamide succinyltransferase): DLST.
- alpha-D-Glucose 6-phosphate <=> beta-D-Fructose 6-phosphate (R02740, EC 5.3.1.9). Catalysed by glucose-6-phosphate isomerase: GPI, 112652708.
- L-Serine => Ammonia + Pyruvate. L-Serine <=> Pyruvate + Ammonia (R00220, EC 4.3.1.17, 4.3.1.19). Catalysed by L-serine/L-threonine ammonia-lyase: SDS (112676596), SDSL (112676597).
- Ammonia => Carbamoyl phosphate. 2 ATP + Ammonia + CO2 + H2O <=> 2 ADP + Orthophosphate + Carbamoyl phosphate (R00149, EC 6.3.4.16). Catalysed by carbamoyl-phosphate synthase (ammonia): CPS1 (112656390).
- D-Gluconic acid => 6-Phospho-D-gluconate. ATP + D-Gluconic acid <=> ADP + 6-Phospho-D-gluconate (R01737, EC 2.7.1.12). Catalysed by gluconokinase: IDNK (112644651).
- Formaldehyde => Formate. S-Formylglutathione + H2O <=> Formate + Glutathione (R00527, EC 3.1.2.12). Catalysed by S-formylglutathione hydrolase: ESD (112678888).
- Formaldehyde => Formate. S-(Hydroxymethyl)glutathione + NAD+ <=> S-Formylglutathione + NADH + H+ (R06983, EC 1.1.1.284). Catalysed by S-(hydroxymethyl)glutathione dehydrogenase / alcohol dehydrogenase: 112644886.
- D-Glucono-1,5-lactone => D-Gluconic acid. D-Glucono-1,5-lactone + H2O <=> D-Gluconic acid (R01519, EC 3.1.1.17). Catalysed by gluconolactonase: RGN (112673256).

## Modules complete in this genome
- Serine biosynthesis, glycerate-3P => serine (M00020)
- Citrate cycle, second carbon oxidation, 2-oxoglutarate => oxaloacetate (M00011)
- Glycolysis, core module involving three-carbon compounds (M00002)
- Pentose phosphate pathway (Pentose phosphate cycle) (M00004)
- PRPP biosynthesis, ribose-5P => PRPP (M00005)
- Pentose phosphate pathway, oxidative phase, glucose-6P => ribulose-5P (M00006)
- Glycolysis (Embden-Meyerhof pathway), glucose => pyruvate (M00001)
- Pentose phosphate pathway, non-oxidative phase, fructose-6P => ribose-5P (M00007)
- Propanoyl-CoA metabolism, propanoyl-CoA => succinyl-CoA (M00741)
- Glycine cleavage system (M00621)
- Pyruvate oxidation, pyruvate => acetyl-CoA (M00307)
